dTDP-D-olivose, dTDP-D-oliose and dTDP-D-mycarose biosynthesis in Dorea longicatena DSM 13814
Subsystem of Generated by homology with MetaCyc database (JunGeng/Microbiota-D3), a genome-scale metabolic model of Dorea longicatena DSM 13814. It holds 3 reactions and 4 genes.

1. glucose-1-phosphate thymidylyltransferase;dTDP-glucose pyrophosphorylase (DTDPGLUCOSEPP-RXN), EC 2.7.7.24
   alpha-D-glucopyranose 1-phosphate + H+ + dTTP => dTDP-alpha-D-glucose + diphosphate  (system)
   Genes: NQ508_RS08310 or rfbA

2. dTDP-glucose 4,6-dehydratase;dTDP-D-glucose 4,6-dehydratase;dTDP-glucose-4,6-dehydratase (DTDPGLUCDEHYDRAT-RXN), EC 4.2.1.46
   dTDP-alpha-D-glucose => dTDP-4-dehydro-6-deoxy-alpha-D-glucopyranose + H2O  (system)
   Genes: rfbB

3. dTDP-2,6-dideoxy-D-glycero-hex-2-enos-4-ulose 3-ketoreductase;dTDP-3,4-didehydro-2,6-dideoxy-alpha-D-glucose reductase;dTDP-3,4-diketo-2,6-dideoxy-D-glucose 3-ketoreductase (RXN-16262), EC 1.1.1.384
   dTDP-3,4-didehydro-2,6-dideoxy-alpha-D-glucose + NADPH + H+ => dTDP-4-dehydro-2,6-dideoxy-alpha-D-threo-hexopyranose + NADP+  (system)
   Genes: NQ508_RS03350
   Evidence: PMID 11932454